A KEGG organism pathway
Organism: Campylobacter sp. VBCF_01 NA2 (Prokaryotes > Bacteria > Campylobacterota > Campylobacter)
The steps and any description are KEGG's general ones. This genome's genes are matched to them by orthology.
Only part of this genome's gene assignments is listed here.

Reactions
Nitrite <=> Nitrate. Nitrite + Acceptor + H2O <=> Nitrate + Reduced acceptor (R00798, EC 1.7.99.-). Catalysed by nitrate reductase (cytochrome): napA (PF027_05035).
Pyruvate <=> Phosphoenolpyruvate. ATP + Pyruvate <=> ADP + Phosphoenolpyruvate (R00200, EC 2.7.1.40). Catalysed by pyruvate kinase: pyk (PF027_03995).
L-Glutamate <=> L-Glutamyl-tRNA(Glu). tRNA(Glu) + L-Glutamate + ATP <=> L-Glutamyl-tRNA(Glu) + Diphosphate + AMP (R05578, EC 6.1.1.17). Catalysed by glutamyl-tRNA synthetase: gltX (PF027_00615).
2,3,4,5-Tetrahydrodipicolinate <=> (2S,4S)-4-Hydroxy-2,3,4,5-tetrahydrodipicolinate. 2,3,4,5-Tetrahydrodipicolinate + NAD+ + H2O <=> (2S,4S)-4-Hydroxy-2,3,4,5-tetrahydrodipicolinate + NADH + H+ (R04198, EC 1.17.1.8). Catalysed by 4-hydroxy-tetrahydrodipicolinate reductase: dapB (PF027_07095).
2,3,4,5-Tetrahydrodipicolinate <=> (2S,4S)-4-Hydroxy-2,3,4,5-tetrahydrodipicolinate. 2,3,4,5-Tetrahydrodipicolinate + NADP+ + H2O <=> (2S,4S)-4-Hydroxy-2,3,4,5-tetrahydrodipicolinate + NADPH + H+ (R04199, EC 1.17.1.8). Catalysed by 4-hydroxy-tetrahydrodipicolinate reductase: dapB.

This pathway is Microbial metabolism in diverse environments - Campylobacter sp. VBCF_01 NA2.
KEGG pathway camv01120
Class: Pathway map
